A KEGG organism pathway
Organism: Butyricimonas faecalis (Prokaryotes > Bacteria > Bacteroidota > Butyricimonas) (part 1 of 5)
Derived from the reference map by orthology, which does not show that the pathway is active here.

Reaction sequence 1:
1. Acetyl-[acyl-carrier protein] + Malonyl-[acyl-carrier protein] <=> Acetoacetyl-[acp]. Acetyl-[acyl-carrier protein] + Malonyl-[acyl-carrier protein] <=> Acetoacetyl-[acp] + CO2 + Acyl-carrier protein (R04355, EC 2.3.1.179). Catalysed by 3-oxoacyl-[acyl-carrier-protein] synthase II: fabF (D8S85_12655).
2. Acetoacetyl-[acp] <=> (3R)-3-Hydroxybutanoyl-[acyl-carrier protein]. (3R)-3-Hydroxybutanoyl-[acyl-carrier protein] + NADP+ <=> Acetoacetyl-[acp] + NADPH + H+ (R04533, EC 1.1.1.100). Catalysed by 3-oxoacyl-[acyl-carrier protein] reductase: fabG (D8S85_03375).
3. (3R)-3-Hydroxybutanoyl-[acyl-carrier protein] <=> But-2-enoyl-[acyl-carrier protein]. (3R)-3-Hydroxybutanoyl-[acyl-carrier protein] <=> But-2-enoyl-[acyl-carrier protein] + H2O (R04428, EC 4.2.1.59). Catalysed by UDP-3-O-[3-hydroxymyristoyl] N-acetylglucosamine deacetylase / 3-hydroxyacyl-[acyl-carrier-protein] dehydratase: D8S85_17180.
4. But-2-enoyl-[acyl-carrier protein] <=> Butyryl-[acp]. Butyryl-[acp] + NAD+ <=> But-2-enoyl-[acyl-carrier protein] + NADH + H+ (R04429, EC 1.3.1.9). Catalysed by enoyl-[acyl-carrier protein] reductase I: D8S85_02600; enoyl-[acyl-carrier protein] reductase II: D8S85_08535. Alternatively: Butyryl-[acp] + NADP+ <=> But-2-enoyl-[acyl-carrier protein] + NADPH + H+ (R04430, EC 1.3.1.10). Catalysed by enoyl-[acyl-carrier protein] reductase I: D8S85_02600.
5. Butyryl-[acp] + Malonyl-[acyl-carrier protein] <=> 3-Oxohexanoyl-[acp]. Butyryl-[acp] + Malonyl-[acyl-carrier protein] <=> 3-Oxohexanoyl-[acp] + CO2 + Acyl-carrier protein (R04952, EC 2.3.1.179). Catalysed by 3-oxoacyl-[acyl-carrier-protein] synthase II: fabF.
6. 3-Oxohexanoyl-[acp] <=> (3R)-3-Hydroxyhexanoyl-[acyl-carrier protein]. (3R)-3-Hydroxyhexanoyl-[acyl-carrier protein] + NADP+ <=> 3-Oxohexanoyl-[acp] + NADPH + H+ (R04953, EC 1.1.1.100). Catalysed by 3-oxoacyl-[acyl-carrier protein] reductase: fabG.
7. (3R)-3-Hydroxyhexanoyl-[acyl-carrier protein] <=> trans-Hex-2-enoyl-[acp]. (3R)-3-Hydroxyhexanoyl-[acyl-carrier protein] <=> trans-Hex-2-enoyl-[acp] + H2O (R04954, EC 4.2.1.59). Catalysed by UDP-3-O-[3-hydroxymyristoyl] N-acetylglucosamine deacetylase / 3-hydroxyacyl-[acyl-carrier-protein] dehydratase: D8S85_17180.
8. trans-Hex-2-enoyl-[acp] <=> Hexanoyl-[acp]. Hexanoyl-[acp] + NAD+ <=> trans-Hex-2-enoyl-[acp] + NADH + H+ (R04955, EC 1.3.1.9). Catalysed by enoyl-[acyl-carrier protein] reductase I: D8S85_02600; enoyl-[acyl-carrier protein] reductase II: D8S85_08535. Alternatively: Hexanoyl-[acp] + NADP+ <=> trans-Hex-2-enoyl-[acp] + NADPH + H+ (R04956, EC 1.3.1.10). Catalysed by enoyl-[acyl-carrier protein] reductase I: D8S85_02600.
9. Hexanoyl-[acp] + Malonyl-[acyl-carrier protein] <=> 3-Oxooctanoyl-[acp]. Hexanoyl-[acp] + Malonyl-[acyl-carrier protein] <=> 3-Oxooctanoyl-[acp] + CO2 + Acyl-carrier protein (R04957, EC 2.3.1.179). Catalysed by 3-oxoacyl-[acyl-carrier-protein] synthase II: fabF.
10. 3-Oxooctanoyl-[acp] <=> (3R)-3-Hydroxyoctanoyl-[acyl-carrier protein]. (3R)-3-Hydroxyoctanoyl-[acyl-carrier protein] + NADP+ <=> 3-Oxooctanoyl-[acp] + NADPH + H+ (R04536, EC 1.1.1.100). Catalysed by 3-oxoacyl-[acyl-carrier protein] reductase: fabG.
11. (3R)-3-Hydroxyoctanoyl-[acyl-carrier protein] <=> trans-Oct-2-enoyl-[acp]. (3R)-3-Hydroxyoctanoyl-[acyl-carrier protein] <=> trans-Oct-2-enoyl-[acp] + H2O (R04537, EC 4.2.1.59). Catalysed by UDP-3-O-[3-hydroxymyristoyl] N-acetylglucosamine deacetylase / 3-hydroxyacyl-[acyl-carrier-protein] dehydratase: D8S85_17180.
12. trans-Oct-2-enoyl-[acp] <=> Octanoyl-[acp]. Octanoyl-[acp] + NAD+ <=> trans-Oct-2-enoyl-[acp] + NADH + H+ (R04958, EC 1.3.1.9). Catalysed by enoyl-[acyl-carrier protein] reductase I: D8S85_02600; enoyl-[acyl-carrier protein] reductase II: D8S85_08535. Alternatively: Octanoyl-[acp] + NADP+ <=> trans-Oct-2-enoyl-[acp] + NADPH + H+ (R04959, EC 1.3.1.10). Catalysed by enoyl-[acyl-carrier protein] reductase I: D8S85_02600.
13. Octanoyl-[acp] + Malonyl-[acyl-carrier protein] <=> 3-Oxodecanoyl-[acp]. Octanoyl-[acp] + Malonyl-[acyl-carrier protein] <=> 3-Oxodecanoyl-[acp] + CO2 + Acyl-carrier protein (R04960, EC 2.3.1.179). Catalysed by 3-oxoacyl-[acyl-carrier-protein] synthase II: fabF.
14. 3-Oxodecanoyl-[acp] <=> (3R)-3-Hydroxydecanoyl-[acyl-carrier protein]. (3R)-3-Hydroxydecanoyl-[acyl-carrier protein] + NADP+ <=> 3-Oxodecanoyl-[acp] + NADPH (R04534, EC 1.1.1.100). Catalysed by 3-oxoacyl-[acyl-carrier protein] reductase: fabG.
15. (3R)-3-Hydroxydecanoyl-[acyl-carrier protein] <=> trans-Dec-2-enoyl-[acp]. (3R)-3-Hydroxydecanoyl-[acyl-carrier protein] <=> trans-Dec-2-enoyl-[acp] + H2O (R04535, EC 4.2.1.59). Catalysed by UDP-3-O-[3-hydroxymyristoyl] N-acetylglucosamine deacetylase / 3-hydroxyacyl-[acyl-carrier-protein] dehydratase: D8S85_17180.
16. trans-Dec-2-enoyl-[acp] <=> Decanoyl-[acp]. Decanoyl-[acp] + NAD+ <=> trans-Dec-2-enoyl-[acp] + NADH + H+ (R04961, EC 1.3.1.9). Catalysed by enoyl-[acyl-carrier protein] reductase I: D8S85_02600; enoyl-[acyl-carrier protein] reductase II: D8S85_08535. Alternatively: Decanoyl-[acp] + NADP+ <=> trans-Dec-2-enoyl-[acp] + NADPH + H+ (R04962, EC 1.3.1.10). Catalysed by enoyl-[acyl-carrier protein] reductase I: D8S85_02600.
17. Decanoyl-[acp] + Malonyl-[acyl-carrier protein] <=> 3-Oxododecanoyl-[acp]. Decanoyl-[acp] + Malonyl-[acyl-carrier protein] <=> 3-Oxododecanoyl-[acp] + CO2 + Acyl-carrier protein (R04963, EC 2.3.1.179). Catalysed by 3-oxoacyl-[acyl-carrier-protein] synthase II: fabF.
18. 3-Oxododecanoyl-[acp] <=> (3R)-3-Hydroxydodecanoyl-[acyl-carrier protein]. (3R)-3-Hydroxydodecanoyl-[acyl-carrier protein] + NADP+ <=> 3-Oxododecanoyl-[acp] + NADPH + H+ (R04964, EC 1.1.1.100). Catalysed by 3-oxoacyl-[acyl-carrier protein] reductase: fabG.
19. (3R)-3-Hydroxydodecanoyl-[acyl-carrier protein] <=> trans-Dodec-2-enoyl-[acp]. (3R)-3-Hydroxydodecanoyl-[acyl-carrier protein] <=> trans-Dodec-2-enoyl-[acp] + H2O (R04965, EC 4.2.1.59). Catalysed by UDP-3-O-[3-hydroxymyristoyl] N-acetylglucosamine deacetylase / 3-hydroxyacyl-[acyl-carrier-protein] dehydratase: D8S85_17180.
20. trans-Dodec-2-enoyl-[acp] <=> Dodecanoyl-[acyl-carrier protein]. Dodecanoyl-[acyl-carrier protein] + NAD+ <=> trans-Dodec-2-enoyl-[acp] + NADH + H+ (R04724, EC 1.3.1.9). Catalysed by enoyl-[acyl-carrier protein] reductase I: D8S85_02600; enoyl-[acyl-carrier protein] reductase II: D8S85_08535. Alternatively: Dodecanoyl-[acyl-carrier protein] + NADP+ <=> trans-Dodec-2-enoyl-[acp] + NADPH + H+ (R04725, EC 1.3.1.10). Catalysed by enoyl-[acyl-carrier protein] reductase I: D8S85_02600.
21. Dodecanoyl-[acyl-carrier protein] + Malonyl-[acyl-carrier protein] <=> 3-Oxotetradecanoyl-[acp]. Dodecanoyl-[acyl-carrier protein] + Malonyl-[acyl-carrier protein] <=> 3-Oxotetradecanoyl-[acp] + CO2 + Acyl-carrier protein (R04726, EC 2.3.1.179). Catalysed by 3-oxoacyl-[acyl-carrier-protein] synthase II: fabF.
22. 3-Oxotetradecanoyl-[acp] <=> (3R)-3-Hydroxytetradecanoyl-[acyl-carrier protein]. (3R)-3-Hydroxytetradecanoyl-[acyl-carrier protein] + NADP+ <=> 3-Oxotetradecanoyl-[acp] + NADPH + H+ (R04566, EC 1.1.1.100). Catalysed by 3-oxoacyl-[acyl-carrier protein] reductase: fabG.
23. (3R)-3-Hydroxytetradecanoyl-[acyl-carrier protein] <=> trans-Tetradec-2-enoyl-[acp]. (3R)-3-Hydroxytetradecanoyl-[acyl-carrier protein] <=> trans-Tetradec-2-enoyl-[acp] + H2O (R04568, EC 4.2.1.59). Catalysed by UDP-3-O-[3-hydroxymyristoyl] N-acetylglucosamine deacetylase / 3-hydroxyacyl-[acyl-carrier-protein] dehydratase: D8S85_17180.
24. trans-Tetradec-2-enoyl-[acp] <=> Tetradecanoyl-[acp]. Tetradecanoyl-[acp] + NAD+ <=> trans-Tetradec-2-enoyl-[acp] + NADH + H+ (R04966, EC 1.3.1.9). Catalysed by enoyl-[acyl-carrier protein] reductase I: D8S85_02600; enoyl-[acyl-carrier protein] reductase II: D8S85_08535. Alternatively: Tetradecanoyl-[acp] + NADP+ <=> trans-Tetradec-2-enoyl-[acp] + NADPH + H+ (R04967, EC 1.3.1.10). Catalysed by enoyl-[acyl-carrier protein] reductase I: D8S85_02600.
25. Tetradecanoyl-[acp] + Malonyl-[acyl-carrier protein] <=> 3-Oxohexadecanoyl-[acp]. Tetradecanoyl-[acp] + Malonyl-[acyl-carrier protein] <=> 3-Oxohexadecanoyl-[acp] + CO2 + Acyl-carrier protein (R04968, EC 2.3.1.179). Catalysed by 3-oxoacyl-[acyl-carrier-protein] synthase II: fabF.
26. 3-Oxohexadecanoyl-[acp] <=> (3R)-3-Hydroxypalmitoyl-[acyl-carrier protein]. (3R)-3-Hydroxypalmitoyl-[acyl-carrier protein] + NADP+ <=> 3-Oxohexadecanoyl-[acp] + NADPH + H+ (R04543, EC 1.1.1.100). Catalysed by 3-oxoacyl-[acyl-carrier protein] reductase: fabG.
27. (3R)-3-Hydroxypalmitoyl-[acyl-carrier protein] <=> trans-Hexadec-2-enoyl-[acp]. (3R)-3-Hydroxypalmitoyl-[acyl-carrier protein] <=> trans-Hexadec-2-enoyl-[acp] + H2O (R04544, EC 4.2.1.59). Catalysed by UDP-3-O-[3-hydroxymyristoyl] N-acetylglucosamine deacetylase / 3-hydroxyacyl-[acyl-carrier-protein] dehydratase: D8S85_17180.
28. trans-Hexadec-2-enoyl-[acp] <=> Hexadecanoyl-[acp]. Hexadecanoyl-[acp] + NAD+ <=> trans-Hexadec-2-enoyl-[acp] + NADH + H+ (R04969, EC 1.3.1.9). Catalysed by enoyl-[acyl-carrier protein] reductase I: D8S85_02600; enoyl-[acyl-carrier protein] reductase II: D8S85_08535. Alternatively: Hexadecanoyl-[acp] + NADP+ <=> trans-Hexadec-2-enoyl-[acp] + NADPH + H+ (R04970, EC 1.3.1.10). Catalysed by enoyl-[acyl-carrier protein] reductase I: D8S85_02600.

Reaction sequence 2 (genes listed for only part of it):
1. GTP <=> Formamidopyrimidine nucleoside triphosphate. GTP + H2O <=> Formamidopyrimidine nucleoside triphosphate (R00428, EC 3.5.4.16). Catalysed by GTP cyclohydrolase IA: folE (D8S85_18410).
2. Formamidopyrimidine nucleoside triphosphate <=> 2,5-Diaminopyrimidine nucleoside triphosphate. Formamidopyrimidine nucleoside triphosphate + H2O <=> 2,5-Diaminopyrimidine nucleoside triphosphate + Formate (R05046, EC 3.5.4.16). Catalysed by GTP cyclohydrolase IA: folE.
3. 2,5-Diaminopyrimidine nucleoside triphosphate <=> 2,5-Diamino-6-(5'-triphosphoryl-3',4'-trihydroxy-2'-oxopentyl)-amino-4-oxopyrimidine (R05048, EC 3.5.4.16). Catalysed by GTP cyclohydrolase IA: folE.
4. 2,5-Diamino-6-(5'-triphosphoryl-3',4'-trihydroxy-2'-oxopentyl)-amino-4-oxopyrimidine <=> 7,8-Dihydroneopterin 3'-triphosphate. 7,8-Dihydroneopterin 3'-triphosphate + H2O <=> 2,5-Diamino-6-(5'-triphosphoryl-3',4'-trihydroxy-2'-oxopentyl)-amino-4-oxopyrimidine (R04639, EC 3.5.4.16). Catalysed by GTP cyclohydrolase IA: folE.
5. 7,8-Dihydroneopterin 3'-triphosphate <=> Dihydroneopterin phosphate. Reaction R04638. No gene is listed for this step.
6. Dihydroneopterin phosphate <=> 7,8-Dihydroneopterin. Reaction R04621. No gene is listed for this step.
- Alternative to steps 5-6: 7,8-Dihydroneopterin 3'-triphosphate <=> 7,8-Dihydroneopterin. 7,8-Dihydroneopterin 3'-triphosphate + 3 H2O <=> 7,8-Dihydroneopterin + 3 Orthophosphate (R04620, EC 3.1.3.1). Catalysed by alkaline phosphatase: D8S85_12955.
7. 7,8-Dihydroneopterin <=> 6-(Hydroxymethyl)-7,8-dihydropterin. 7,8-Dihydroneopterin <=> Glycolaldehyde + 6-(Hydroxymethyl)-7,8-dihydropterin (R03504, EC 4.1.2.25). Catalysed by 7,8-dihydroneopterin aldolase/epimerase/oxygenase: folB (D8S85_17495).
8. 6-(Hydroxymethyl)-7,8-dihydropterin <=> 6-Hydroxymethyl-7,8-dihydropterin diphosphate. ATP + 6-(Hydroxymethyl)-7,8-dihydropterin <=> AMP + 6-Hydroxymethyl-7,8-dihydropterin diphosphate (R03503, EC 2.7.6.3). Catalysed by 2-amino-4-hydroxy-6-hydroxymethyldihydropteridine diphosphokinase: folK (D8S85_17910).
9. From the product of step 7: 6-(Hydroxymethyl)-7,8-dihydropterin <=> Dihydropteroate. 6-(Hydroxymethyl)-7,8-dihydropterin + 4-Aminobenzoate <=> Dihydropteroate + H2O (R03066, EC 2.5.1.15). Catalysed by dihydropteroate synthase: folP (D8S85_00970).
10. From the product of step 8: 6-Hydroxymethyl-7,8-dihydropterin diphosphate <=> Dihydropteroate. 6-Hydroxymethyl-7,8-dihydropterin diphosphate + 4-Aminobenzoate <=> Diphosphate + Dihydropteroate (R03067, EC 2.5.1.15). Catalysed by dihydropteroate synthase: folP.
11. Dihydropteroate <=> Dihydrofolate. ATP + Dihydropteroate + L-Glutamate <=> ADP + Orthophosphate + Dihydrofolate (R02237, EC 6.3.2.12, 6.3.2.17). Catalysed by dihydrofolate synthase / folylpolyglutamate synthase: D8S85_02845.
12. Dihydrofolate <=> Tetrahydrofolate. Tetrahydrofolate + NAD+ <=> Dihydrofolate + NADH + H+ (R00936, EC 1.5.1.3). Catalysed by dihydrofolate reductase: D8S85_08750. Alternatively: Tetrahydrofolate + NADP+ <=> Dihydrofolate + NADPH + H+ (R00939, EC 1.5.1.3). Catalysed by dihydrofolate reductase: D8S85_08750.

Reaction sequence 3:
1. beta-D-Glucose 6-phosphate <=> D-Glucono-1,5-lactone 6-phosphate. beta-D-Glucose 6-phosphate + NADP+ <=> D-Glucono-1,5-lactone 6-phosphate + NADPH + H+ (R02736, EC 1.1.1.363, 1.1.1.49). Catalysed by glucose-6-phosphate 1-dehydrogenase: zwf (D8S85_18010). Alternatively: beta-D-Glucose 6-phosphate + NAD+ <=> D-Glucono-1,5-lactone 6-phosphate + NADH + H+ (R10907, EC 1.1.1.363). Catalysed by glucose-6-phosphate 1-dehydrogenase: zwf.
2. D-Glucono-1,5-lactone 6-phosphate <=> 6-Phospho-D-gluconate. D-Glucono-1,5-lactone 6-phosphate + H2O <=> 6-Phospho-D-gluconate (R02035, EC 3.1.1.31). Catalysed by 6-phosphogluconolactonase: pgl (D8S85_06800).
3. 6-Phospho-D-gluconate <=> D-Ribulose 5-phosphate. 6-Phospho-D-gluconate + NADP+ <=> D-Ribulose 5-phosphate + CO2 + NADPH + H+ (R01528, EC 1.1.1.44). Catalysed by 6-phosphogluconate dehydrogenase: gnd (D8S85_18005). Alternatively: 6-Phospho-D-gluconate + NAD+ <=> D-Ribulose 5-phosphate + CO2 + NADH + H+ (R10221, EC 1.1.1.343). Catalysed by 6-phosphogluconate dehydrogenase: gnd.
4. D-Ribulose 5-phosphate <=> D-Xylulose 5-phosphate (R01529, EC 5.1.3.1). Catalysed by ribulose-phosphate 3-epimerase: D8S85_02050.
5. From the product of step 3: D-Ribulose 5-phosphate <=> D-Ribose 5-phosphate. D-Ribose 5-phosphate <=> D-Ribulose 5-phosphate (R01056, EC 5.3.1.6). Catalysed by ribose 5-phosphate isomerase B: rpiB (D8S85_11090).
6. D-Ribose 5-phosphate + D-Xylulose 5-phosphate <=> Sedoheptulose 7-phosphate + D-Glyceraldehyde 3-phosphate. Sedoheptulose 7-phosphate + D-Glyceraldehyde 3-phosphate <=> D-Ribose 5-phosphate + D-Xylulose 5-phosphate (R01641, EC 2.2.1.1). Catalysed by transketolase: D8S85_01905.
7. Sedoheptulose 7-phosphate + D-Glyceraldehyde 3-phosphate <=> D-Erythrose 4-phosphate + D-Fructose 6-phosphate (R08575, EC 2.2.1.2). Catalysed by transaldolase: fsa (D8S85_18520).
8. D-Erythrose 4-phosphate + D-Xylulose 5-phosphate <=> D-Fructose 6-phosphate + D-Glyceraldehyde 3-phosphate. D-Fructose 6-phosphate + D-Glyceraldehyde 3-phosphate <=> D-Erythrose 4-phosphate + D-Xylulose 5-phosphate (R01067, EC 2.2.1.1). Catalysed by transketolase: D8S85_01905.
9. D-Fructose 6-phosphate <=> alpha-D-Glucose 6-phosphate. alpha-D-Glucose 6-phosphate <=> D-Fructose 6-phosphate (R13199, EC 5.3.1.9). Catalysed by glucose-6-phosphate isomerase: D8S85_01380.
10. alpha-D-Glucose 6-phosphate <=> beta-D-Glucose 6-phosphate (R02739, EC 5.3.1.9). Catalysed by glucose-6-phosphate isomerase: D8S85_01380.

Reaction sequence 4:
1. alpha-D-Glucose <=> alpha-D-Glucose 6-phosphate. ATP + alpha-D-Glucose <=> ADP + alpha-D-Glucose 6-phosphate (R01786, EC 2.7.1.2). Catalysed by glucokinase: D8S85_06890, D8S85_08655.
2. alpha-D-Glucose 6-phosphate <=> D-Fructose 6-phosphate. Reaction R13199 (D8S85_01380), as in step 9 of reaction sequence 3.
3. D-Fructose 6-phosphate <=> D-Fructose 1,6-bisphosphate. ATP + D-Fructose 6-phosphate <=> ADP + D-Fructose 1,6-bisphosphate (R00756, EC 2.7.1.11). Catalysed by 6-phosphofructokinase 1: pfkA (D8S85_20900); ATP-dependent phosphofructokinase / diphosphate-dependent phosphofructokinase: D8S85_18485.
4. D-Fructose 1,6-bisphosphate <=> Glycerone phosphate + D-Glyceraldehyde 3-phosphate (R01068, EC 4.1.2.13). Catalysed by fructose-bisphosphate aldolase, class II: D8S85_10740; fructose-bisphosphate aldolase, class I: D8S85_19890.
5. Glycerone phosphate <=> D-Glyceraldehyde 3-phosphate. D-Glyceraldehyde 3-phosphate <=> Glycerone phosphate (R01015, EC 5.3.1.1). Catalysed by triosephosphate isomerase (TIM): D8S85_00955.
6. D-Glyceraldehyde 3-phosphate <=> 3-Phospho-D-glyceroyl phosphate. D-Glyceraldehyde 3-phosphate + Orthophosphate + NAD+ <=> 3-Phospho-D-glyceroyl phosphate + NADH + H+ (R01061, EC 1.2.1.12). Catalysed by glyceraldehyde 3-phosphate dehydrogenase (phosphorylating): gap (D8S85_07000).
7. 3-Phospho-D-glyceroyl phosphate <=> 3-Phospho-D-glycerate. ATP + 3-Phospho-D-glycerate <=> ADP + 3-Phospho-D-glyceroyl phosphate (R01512, EC 2.7.2.3). Catalysed by phosphoglycerate kinase: pgk (D8S85_11115).
8. 3-Phospho-D-glycerate <=> 2-Phospho-D-glycerate. 2-Phospho-D-glycerate <=> 3-Phospho-D-glycerate (R01518, EC 5.4.2.11, 5.4.2.12). Catalysed by 2,3-bisphosphoglycerate-dependent phosphoglycerate mutase: D8S85_20985; 2,3-bisphosphoglycerate-independent phosphoglycerate mutase: D8S85_16945; 2,3-bisphosphoglycerate-dependent phosphoglycerate mutase: D8S85_10815.
9. 2-Phospho-D-glycerate <=> Phosphoenolpyruvate. 2-Phospho-D-glycerate <=> Phosphoenolpyruvate + H2O (R00658, EC 4.2.1.11). Catalysed by enolase 1/2/3: D8S85_15000.
10. Phosphoenolpyruvate <=> Pyruvate. ATP + Pyruvate <=> ADP + Phosphoenolpyruvate (R00200, EC 2.7.1.40). Catalysed by pyruvate kinase: pyk (D8S85_07355).

Reaction sequence 5:
1. Oxaloacetate <=> Phosphoenolpyruvate. ATP + Oxaloacetate <=> ADP + Phosphoenolpyruvate + CO2 (R00341, EC 4.1.1.49). Catalysed by phosphoenolpyruvate carboxykinase (ATP): pckA (D8S85_17190).
2. Phosphoenolpyruvate <=> 2-Phospho-D-glycerate. Reaction R00658 (D8S85_15000), as in step 9 of reaction sequence 4.
3. 2-Phospho-D-glycerate <=> 3-Phospho-D-glycerate. Reaction R01518 (D8S85_20985, D8S85_16945, D8S85_10815), as in step 8 of reaction sequence 4.
4. 3-Phospho-D-glycerate <=> 3-Phospho-D-glyceroyl phosphate. Reaction R01512 (pgk), as in step 7 of reaction sequence 4.
5. 3-Phospho-D-glyceroyl phosphate <=> D-Glyceraldehyde 3-phosphate. Reaction R01061 (gap), as in step 6 of reaction sequence 4.
6. D-Glyceraldehyde 3-phosphate <=> Glycerone phosphate. Reaction R01015 (D8S85_00955), as in step 5 of reaction sequence 4.
7. Glycerone phosphate + D-Glyceraldehyde 3-phosphate <=> D-Fructose 1,6-bisphosphate. Reaction R01068 (D8S85_10740, D8S85_19890), as in step 4 of reaction sequence 4.
8. D-Fructose 1,6-bisphosphate <=> D-Fructose 6-phosphate. D-Fructose 1,6-bisphosphate + H2O <=> D-Fructose 6-phosphate + Orthophosphate (R00762, EC 3.1.3.11). Catalysed by fructose-1,6-bisphosphatase I: D8S85_14550.

Reaction sequence 6:
1. GTP <=> Formamidopyrimidine nucleoside triphosphate. Reaction R00428 (folE), as in step 1 of reaction sequence 2.
2. Formamidopyrimidine nucleoside triphosphate <=> 2,5-Diaminopyrimidine nucleoside triphosphate. Reaction R05046 (folE), as in step 2 of reaction sequence 2.
3. 2,5-Diaminopyrimidine nucleoside triphosphate <=> 2,5-Diamino-6-(5'-triphosphoryl-3',4'-trihydroxy-2'-oxopentyl)-amino-4-oxopyrimidine. Reaction R05048 (folE), as in step 3 of reaction sequence 2.
4. 2,5-Diamino-6-(5'-triphosphoryl-3',4'-trihydroxy-2'-oxopentyl)-amino-4-oxopyrimidine <=> 7,8-Dihydroneopterin 3'-triphosphate. Reaction R04639 (folE), as in step 4 of reaction sequence 2.
5. 7,8-Dihydroneopterin 3'-triphosphate <=> 6-Carboxy-5,6,7,8-tetrahydropterin. 7,8-Dihydroneopterin 3'-triphosphate + H2O <=> 6-Carboxy-5,6,7,8-tetrahydropterin + Acetaldehyde + Triphosphate (R09959, EC 4.1.2.50). Catalysed by 6-pyruvoyltetrahydropterin/6-carboxytetrahydropterin synthase: D8S85_03610.
6. 6-Carboxy-5,6,7,8-tetrahydropterin <=> 7-Carboxy-7-carbaguanine. 6-Carboxy-5,6,7,8-tetrahydropterin <=> 7-Carboxy-7-carbaguanine + Ammonia (R10002, EC 4.3.99.3). Catalysed by 7-carboxy-7-deazaguanine synthase: D8S85_03615.
7. 7-Carboxy-7-carbaguanine <=> 7-Cyano-7-carbaguanine. 2 ATP + Ammonia + 7-Carboxy-7-carbaguanine <=> 2 AMP + 2 Diphosphate + 7-Cyano-7-carbaguanine (R09978, EC 6.3.4.20). Catalysed by 7-cyano-7-deazaguanine synthase: queC (D8S85_03605).
8. 7-Cyano-7-carbaguanine <=> 7-Aminomethyl-7-carbaguanine. 7-Aminomethyl-7-carbaguanine + 2 NADP+ <=> 7-Cyano-7-carbaguanine + 2 NADPH + 2 H+ (R07605, EC 1.7.1.13). Catalysed by 7-cyano-7-deazaguanine reductase: D8S85_04750.

Reaction sequence 7:
1. L-Aspartate <=> 4-Phospho-L-aspartate. ATP + L-Aspartate <=> ADP + 4-Phospho-L-aspartate (R00480, EC 2.7.2.4). Catalysed by aspartate kinase: D8S85_14540, D8S85_18465.
2. 4-Phospho-L-aspartate <=> L-Aspartate 4-semialdehyde. L-Aspartate 4-semialdehyde + Orthophosphate + NADP+ <=> 4-Phospho-L-aspartate + NADPH + H+ (R02291, EC 1.2.1.11). Catalysed by aspartate-semialdehyde dehydrogenase: D8S85_10945.
3. L-Aspartate 4-semialdehyde <=> (2S,4S)-4-Hydroxy-2,3,4,5-tetrahydrodipicolinate. L-Aspartate 4-semialdehyde + Pyruvate <=> (2S,4S)-4-Hydroxy-2,3,4,5-tetrahydrodipicolinate + H2O (R10147, EC 4.3.3.7). Catalysed by 4-hydroxy-tetrahydrodipicolinate synthase: D8S85_18375.
4. (2S,4S)-4-Hydroxy-2,3,4,5-tetrahydrodipicolinate <=> 2,3,4,5-Tetrahydrodipicolinate. 2,3,4,5-Tetrahydrodipicolinate + NAD+ + H2O <=> (2S,4S)-4-Hydroxy-2,3,4,5-tetrahydrodipicolinate + NADH + H+ (R04198, EC 1.17.1.8). Catalysed by 4-hydroxy-tetrahydrodipicolinate reductase: dapB (D8S85_02810). Alternatively: 2,3,4,5-Tetrahydrodipicolinate + NADP+ + H2O <=> (2S,4S)-4-Hydroxy-2,3,4,5-tetrahydrodipicolinate + NADPH + H+ (R04199, EC 1.17.1.8). Catalysed by 4-hydroxy-tetrahydrodipicolinate reductase: dapB.
5. 2,3,4,5-Tetrahydrodipicolinate <=> L-2-Amino-6-oxoheptanedioate. L-2-Amino-6-oxoheptanedioate <=> 2,3,4,5-Tetrahydrodipicolinate + H2O (R04336). Non-enzymatic.
6. L-2-Amino-6-oxoheptanedioate <=> meso-2,6-Diaminoheptanedioate. meso-2,6-Diaminoheptanedioate + NADP+ + H2O <=> L-2-Amino-6-oxoheptanedioate + Ammonia + NADPH + H+ (R02755, EC 1.4.1.16). Catalysed by diaminopimelate dehydrogenase: D8S85_12685.
7. meso-2,6-Diaminoheptanedioate <=> L-Lysine. meso-2,6-Diaminoheptanedioate <=> L-Lysine + CO2 (R00451, EC 4.1.1.20). Catalysed by diaminopimelate decarboxylase: lysA (D8S85_18460).

Reaction sequence 8:
1. L-Glutamine <=> Carbamoyl phosphate. 2 ATP + L-Glutamine + HCO3- + H2O <=> 2 ADP + Orthophosphate + L-Glutamate + Carbamoyl phosphate (R00575, EC 6.3.5.5). Catalysed by carbamoyl-phosphate synthase large subunit: carB (D8S85_13025); carbamoyl-phosphate synthase small subunit: carA (D8S85_13030).
2. Carbamoyl phosphate <=> N-Carbamoyl-L-aspartate. Carbamoyl phosphate + L-Aspartate <=> Orthophosphate + N-Carbamoyl-L-aspartate (R01397, EC 2.1.3.2). Catalysed by aspartate carbamoyltransferase catalytic subunit: pyrB (D8S85_07995); aspartate carbamoyltransferase regulatory subunit: D8S85_07990.
3. N-Carbamoyl-L-aspartate <=> (S)-Dihydroorotate. (S)-Dihydroorotate + H2O <=> N-Carbamoyl-L-aspartate (R01993, EC 3.5.2.3). Catalysed by dihydroorotase: D8S85_09335.
4. (S)-Dihydroorotate <=> Orotate. (S)-Dihydroorotate + Fumarate <=> Orotate + Succinate (R01867, EC 1.3.98.1). Catalysed by dihydroorotate dehydrogenase (fumarate): D8S85_03235. Alternatively: (S)-Dihydroorotate + NAD+ <=> Orotate + H+ + NADH (R01869, EC 1.3.1.14). Catalysed by dihydroorotate dehydrogenase electron transfer subunit: D8S85_02295; dihydroorotate dehydrogenase (NAD+) catalytic subunit: D8S85_02300.
5. Orotate + 5-Phospho-alpha-D-ribose 1-diphosphate <=> Orotidine 5'-phosphate. Orotidine 5'-phosphate + Diphosphate <=> Orotate + 5-Phospho-alpha-D-ribose 1-diphosphate (R01870, EC 2.4.2.10). Catalysed by orotate phosphoribosyltransferase: D8S85_18325.
6. Orotidine 5'-phosphate <=> UMP. Orotidine 5'-phosphate <=> UMP + CO2 (R00965, EC 4.1.1.23). Catalysed by orotidine-5'-phosphate decarboxylase: pyrF (D8S85_18105).

Reaction sequence 9:
1. L-Aspartate <=> Iminoaspartate. L-Aspartate + Oxygen <=> Iminoaspartate + Hydrogen peroxide (R00481, EC 1.4.3.16). Catalysed by L-aspartate oxidase: nadB (D8S85_04705).
2. Iminoaspartate <=> Quinolinate. Quinolinate + 2 H2O + Orthophosphate <=> Iminoaspartate + Glycerone phosphate (R04292, EC 2.5.1.72). Catalysed by quinolinate synthase: nadA (D8S85_04715).
3. Quinolinate <=> Nicotinate D-ribonucleotide. Nicotinate D-ribonucleotide + Diphosphate + CO2 <=> Quinolinate + 5-Phospho-alpha-D-ribose 1-diphosphate (R03348, EC 2.4.2.19). Catalysed by nicotinate-nucleotide pyrophosphorylase (carboxylating): nadC (D8S85_04710).
4. Nicotinate D-ribonucleotide <=> Deamino-NAD+. ATP + Nicotinate D-ribonucleotide <=> Diphosphate + Deamino-NAD+ (R03005, EC 2.7.7.18). Catalysed by nicotinate-nucleotide adenylyltransferase: D8S85_14135.
5. Deamino-NAD+ <=> NAD+. ATP + Deamino-NAD+ + L-Glutamine + H2O <=> AMP + Diphosphate + NAD+ + L-Glutamate (R00257, EC 6.3.5.1). Catalysed by NAD+ synthase (glutamine-hydrolysing): D8S85_08810.

Reaction sequence 10:
1. Pantothenate <=> D-4'-Phosphopantothenate. ATP + Pantothenate <=> ADP + D-4'-Phosphopantothenate (R03018, EC 2.7.1.33). Catalysed by type III pantothenate kinase: D8S85_16885.
2. D-4'-Phosphopantothenate <=> (R)-4'-Phosphopantothenoyl-L-cysteine. CTP + D-4'-Phosphopantothenate + L-Cysteine <=> CMP + Diphosphate + (R)-4'-Phosphopantothenoyl-L-cysteine (R04231, EC 6.3.2.5). Catalysed by phosphopantothenoylcysteine decarboxylase / phosphopantothenate---cysteine ligase: coaBC (D8S85_08000).
3. (R)-4'-Phosphopantothenoyl-L-cysteine <=> Pantetheine 4'-phosphate. (R)-4'-Phosphopantothenoyl-L-cysteine <=> Pantetheine 4'-phosphate + CO2 (R03269, EC 4.1.1.36). Catalysed by phosphopantothenoylcysteine decarboxylase / phosphopantothenate---cysteine ligase: coaBC.
4. Pantetheine 4'-phosphate <=> Dephospho-CoA. ATP + Pantetheine 4'-phosphate <=> Diphosphate + Dephospho-CoA (R03035, EC 2.7.7.3). Catalysed by pantetheine-phosphate adenylyltransferase: D8S85_06670.
5. Dephospho-CoA <=> CoA. ATP + Dephospho-CoA <=> ADP + CoA (R00130, EC 2.7.1.24). Catalysed by dephospho-CoA kinase: D8S85_08635.

Reaction sequence 11:
1. Pimeloyl-[acyl-carrier protein] <=> 8-Amino-7-oxononanoate. Pimeloyl-[acyl-carrier protein] + L-Alanine <=> 8-Amino-7-oxononanoate + Acyl-carrier protein + CO2 (R10124, EC 2.3.1.47). Catalysed by 8-amino-7-oxononanoate synthase: D8S85_03470.
2. New starting compound: Pimeloyl-CoA <=> 8-Amino-7-oxononanoate. Pimeloyl-CoA + L-Alanine <=> 8-Amino-7-oxononanoate + CoA + CO2 (R03210, EC 2.3.1.47). Catalysed by 8-amino-7-oxononanoate synthase: D8S85_03470.
3. 8-Amino-7-oxononanoate <=> 7,8-Diaminononanoate. S-Adenosyl-L-methionine + 8-Amino-7-oxononanoate <=> S-Adenosyl-4-methylthio-2-oxobutanoate + 7,8-Diaminononanoate (R03231, EC 2.6.1.62). Catalysed by adenosylmethionine---8-amino-7-oxononanoate aminotransferase: D8S85_03475.
4. 7,8-Diaminononanoate <=> Dethiobiotin. ATP + 7,8-Diaminononanoate + CO2 <=> ADP + Orthophosphate + Dethiobiotin (R03182, EC 6.3.3.3). Catalysed by dethiobiotin synthetase: bioD (D8S85_03455).
5. Dethiobiotin <=> Biotin. Dethiobiotin + Sulfur donor + 2 S-Adenosyl-L-methionine + 2 e- + 2 H+ <=> Biotin + 2 L-Methionine + 2 5'-Deoxyadenosine (R01078, EC 2.8.1.6). Catalysed by biotin synthase: bioB (D8S85_03480), hydE (D8S85_08035).

Reaction sequence 12:
1. D-Ribulose 5-phosphate <=> D-Arabinose 5-phosphate. D-Arabinose 5-phosphate <=> D-Ribulose 5-phosphate (R01530, EC 5.3.1.13). Catalysed by arabinose-5-phosphate isomerase: D8S85_08085.
2. D-Arabinose 5-phosphate <=> 3-Deoxy-D-manno-octulosonate 8-phosphate. 3-Deoxy-D-manno-octulosonate 8-phosphate + Orthophosphate <=> Phosphoenolpyruvate + D-Arabinose 5-phosphate + H2O (R03254, EC 2.5.1.55). Catalysed by 2-dehydro-3-deoxyphosphooctonate aldolase (KDO 8-P synthase): D8S85_18195.
3. 3-Deoxy-D-manno-octulosonate 8-phosphate <=> 3-Deoxy-D-manno-octulosonate. 3-Deoxy-D-manno-octulosonate 8-phosphate + H2O <=> 3-Deoxy-D-manno-octulosonate + Orthophosphate (R03350, EC 3.1.3.45). Catalysed by 3-deoxy-D-manno-octulosonate 8-phosphate phosphatase (KDO 8-P phosphatase): D8S85_02185.
4. 3-Deoxy-D-manno-octulosonate <=> CMP-3-deoxy-D-manno-octulosonate. CTP + 3-Deoxy-D-manno-octulosonate <=> Diphosphate + CMP-3-deoxy-D-manno-octulosonate (R03351, EC 2.7.7.38). Catalysed by 3-deoxy-manno-octulosonate cytidylyltransferase (CMP-KDO synthetase): kdsB (D8S85_14415).

Reaction sequence 13:
1. Tetrahydrofolate <=> 5,10-Methylenetetrahydrofolate. 5,10-Methylenetetrahydrofolate + Glycine + H2O <=> Tetrahydrofolate + L-Serine (R00945, EC 2.1.2.1). Catalysed by glycine hydroxymethyltransferase: D8S85_02895.
2. 5,10-Methylenetetrahydrofolate <=> 5,10-Methenyltetrahydrofolate. 5,10-Methylenetetrahydrofolate + NADP+ <=> 5,10-Methenyltetrahydrofolate + NADPH (R01220, EC 1.5.1.5). Catalysed by methylenetetrahydrofolate dehydrogenase (NADP+) / methenyltetrahydrofolate cyclohydrolase: folD (D8S85_08570).
3. 5,10-Methenyltetrahydrofolate <=> 10-Formyltetrahydrofolate. 5,10-Methenyltetrahydrofolate + H2O <=> 10-Formyltetrahydrofolate + H+ (R01655, EC 3.5.4.9). Catalysed by methylenetetrahydrofolate dehydrogenase (NADP+) / methenyltetrahydrofolate cyclohydrolase: folD.
4. 10-Formyltetrahydrofolate <=> Tetrahydrofolate. Tetrahydrofolate + Formate + ATP <=> ADP + Orthophosphate + 10-Formyltetrahydrofolate (R00943, EC 6.3.4.3). Catalysed by formate--tetrahydrofolate ligase: D8S85_02570.

Reaction sequence 14 (genes listed for only part of it):
1. L-Histidine <=> Urocanate. L-Histidine <=> Urocanate + Ammonia (R01168, EC 4.3.1.3). Catalysed by histidine ammonia-lyase: hutH (D8S85_10525).
2. Urocanate <=> 4-Imidazolone-5-propanoate. 4-Imidazolone-5-propanoate <=> Urocanate + H2O (R02914, EC 4.2.1.49). Catalysed by urocanate hydratase: D8S85_20340.
3. 4-Imidazolone-5-propanoate <=> N-Formimino-L-glutamate. 4-Imidazolone-5-propanoate + H2O <=> N-Formimino-L-glutamate (R02288, EC 3.5.2.7). Catalysed by imidazolonepropionase: D8S85_02365.
4. N-Formimino-L-glutamate <=> N-Formyl-L-glutamate. Reaction R02286. No gene is listed for this step.
5. N-Formyl-L-glutamate <=> L-Glutamate. Reaction R00525. No gene is listed for this step.
- Alternative to steps 4-5: N-Formimino-L-glutamate <=> L-Glutamate. 5-Formiminotetrahydrofolate + L-Glutamate <=> Tetrahydrofolate + N-Formimino-L-glutamate (R02287, EC 2.1.2.5). Catalysed by glutamate formiminotransferase / formiminotetrahydrofolate cyclodeaminase: ftcD (D8S85_02370).

Reaction sequence 15:
1. Glycine + Lipoylprotein <=> [Protein]-S8-aminomethyldihydrolipoyllysine + CO2 (R03425, EC 1.4.4.2). Catalysed by glycine cleavage system P protein (glycine dehydrogenase): gcvP (D8S85_16970).
2. [Protein]-S8-aminomethyldihydrolipoyllysine + Tetrahydrofolate <=> Dihydrolipoylprotein + 5,10-Methylenetetrahydrofolate + Ammonia (R04125, EC 2.1.2.10). Catalysed by glycine cleavage system T protein (aminomethyltransferase): gcvT (D8S85_18575).
3. Dihydrolipoylprotein <=> Lipoylprotein. Dihydrolipoylprotein + NAD+ <=> Lipoylprotein + NADH + H+ (R03815, EC 1.8.1.4). Catalysed by dihydrolipoyl dehydrogenase: lpdA (D8S85_18150).
4. From the substrate of step 2: Glycine + Tetrahydrofolate <=> Ammonia + 5,10-Methylenetetrahydrofolate. Glycine + Tetrahydrofolate + NAD+ <=> 5,10-Methylenetetrahydrofolate + Ammonia + CO2 + NADH + H+ (R01221, EC 1.4.1.27). Catalysed by glycine cleavage system P protein (glycine dehydrogenase): gcvP; dihydrolipoyl dehydrogenase: lpdA; glycine cleavage system T protein (aminomethyltransferase): gcvT; glycine cleavage system H protein: gcvH (D8S85_05715).

Reaction sequence 16 (genes listed for only part of it):
1. Pyruvate + Thiamin diphosphate => 2-(alpha-Hydroxyethyl)thiamine diphosphate. Reaction R00014. No gene is listed for this step.
2. 2-(alpha-Hydroxyethyl)thiamine diphosphate + Enzyme N6-(lipoyl)lysine => [Dihydrolipoyllysine-residue acetyltransferase] S-acetyldihydrolipoyllysine + Thiamin diphosphate. Reaction R03270. No gene is listed for this step.
3. [Dihydrolipoyllysine-residue acetyltransferase] S-acetyldihydrolipoyllysine => Acetyl-CoA + Enzyme N6-(dihydrolipoyl)lysine. Reaction R02569. No gene is listed for this step.

Name of this pathway: Metabolic pathways - Butyricimonas faecalis
KEGG pathway buy01100
Class: Pathway map
